One subsystem of filtered-Reactions.tbl (DriesClose/Validation-PaRMMoSaHN), a genome-scale metabolic model of an organism or community that the file does not name: 3 reactions and 1 gene.

1. rxn04674, EC 2.1.1.163
   S-Adenosyl-L-methionine + Demethylphylloquinone -> H+ + S-Adenosyl-homocysteine + Vitamin K1  (cytosol)
   Genes: KDHFCO_03975

2. S-adenosylmethione:2-demthylmenaquinole methyltransferase (menaquinone 8), EC 2.1.1.163
   S-Adenosyl-L-methionine + 2-Demethylmenaquinol 8 -> H+ + S-Adenosyl-homocysteine + Menaquinol 8  (cytosol)
   Genes: KDHFCO_03975

3. RXN-9220, EC 2.1.1.163
   S-Adenosyl-L-methionine + 2-[(2E,6E,10E,14E,18E)-3,7,11,15,19,23-hexamethyltetracosa-2,6,10,14,18,22-hexaen-1-yl]naphthalene-1,4-diol -> H+ + S-Adenosyl-homocysteine + Menaquinol6  (cytosol)
   Genes: KDHFCO_03975

Subsystem: menaquinol-4 biosynthesis I